Plasmodium berghei ANKA_GCF_900002375.2.faa (wupeng1998/PEAR): Citric Acid Cycle
Organism: Plasmodium berghei ANKA
7 reactions and 3 genes.
The model file names no subsystems; reactions are grouped by the subsystem or pathway that their identifiers have in BiGG, VMH, KEGG or MetaCyc, so a group may be only a fragment of its pathway.

1. Fumarase (FUM), EC 4.2.1.2
   Fumarate + H2O ⇌ L-Malate  (cytosol)

2. Malate dehydrogenase (MDH), EC 1.1.1.299, 1.1.1.37
   L-Malate + Nicotinamide adenine dinucleotide ⇌ H+ + Nicotinamide adenine dinucleotide - reduced + Oxaloacetate  (cytosol)
   Genes: XP_034422383.1 or XP_034423557.1

3. Citrate synthase (CS), EC 2.3.3.1, 2.3.3.16, 2.3.3.3
   Acetyl-CoA + H2O + Oxaloacetate → Citrate + Coenzyme A + H+  (cytosol)

4. Aconitase (half-reaction A, Citrate hydro-lyase) (ACONTa), EC 4.2.1.3
   Citrate ⇌ Cis-Aconitate + H2O  (cytosol)
   Genes: XP_034423709.1

5. Aconitase (half-reaction B, Isocitrate hydro-lyase) (ACONTb), EC 4.2.1.3
   Cis-Aconitate + H2O ⇌ Isocitrate  (cytosol)
   Genes: XP_034423709.1

6. Isocitrate dehydrogenase (NADP) (ICDHyr), EC 1.1.1.42
   Isocitrate + Nicotinamide adenine dinucleotide phosphate ⇌ 2-Oxoglutarate + CO2 + Nicotinamide adenine dinucleotide phosphate - reduced  (cytosol)

7. 2-Oxogluterate dehydrogenase (AKGDH), EC 1.2.1.52, 1.2.4.2, 1.8.1.4, 2.3.1.61
   2-Oxoglutarate + Coenzyme A + Nicotinamide adenine dinucleotide → CO2 + Nicotinamide adenine dinucleotide - reduced + Succinyl-CoA  (cytosol)